Taurine and hypotaurine metabolism in Corynebacterium ulcerans 0102
Subsystem of Path2Models BMID000000142169, a genome-scale metabolic model of Corynebacterium ulcerans 0102. It holds 4 reactions and 5 genes.
The model assigns no subsystems; reactions are grouped by the KEGG pathway of their KEGG reaction, so a group may be only a fragment of its pathway. Arrows are two-way because the pipeline did not curate directions.

- H2O + L-alanine zwitterion + NAD(+) <-> H(+) + NADH(2-) + NH4(+) + pyruvate in the intracellular. L-Alanine:NAD+ oxidoreductase (deaminating) (EC 1.4.1.1), encoded by CULC0102_1576 or CULC0102_2146. KEGG R00396.
- H2O + NAD(+) + L-glutamate <-> H(+) + NADH(2-) + NH4(+) + 2-oxoglutarate in the intracellular. L-glutamate:NAD+ oxidoreductase (deaminating) (EC 1.4.1.2, 1.4.1.3, 1.4.1.4), encoded by CULC0102_1577. KEGG R00243.
- CoA + acetyl phosphate(2-) <-> acetyl-CoA(4-) + phosphate in the intracellular. acetyl-CoA:phosphate acetyltransferase (EC 2.3.1.8), encoded by CULC0102_2056. KEGG R00230.
- acetyl phosphate(2-) + ADP <-> acetate + ATP in the intracellular. ATP:acetate phosphotransferase (EC 2.7.2.1, 2.7.2.15), encoded by CULC0102_2055. KEGG R00315.